ARA (lmarmiesse/TIMViz): Reactions with no subsystem (part 7 of 15)
Organism: Arabidopsis thaliana
1384 reactions and 4815 genes.

603. SUCROSE-1F-FRUCTOSYLTRANSFERASE-RXN (SUCROSE_1F_FRUCTOSYLTRANSFERASE_RXN), EC 2.4.1.99
   2 sucrose <=> a (2,1-beta-D-fructan) + β-D-glucose  (cytosol)
   Genes: (AT1G62660 [AT1G62660.1]) or (ATBETAFRUCT4 [AT1G12240.1])

604. 3.2.1.153-RXN (_3_2_1_153_RXN)
   a (2,1-beta-D-fructan) <=> a (2,1-beta-D-fructan) + D-fructose  (cytosol)
   Genes: cwINV6 [AT5G11920.1]

605. RXN-1841 (RXN_1841), EC 3.2.1.80
   H2O + 1-kestotriose <=> sucrose + D-fructose  (cytosol)
   Genes: (ATBFRUCT1 [AT3G13790.2]) or (cwINV6 [AT5G11920.2]) or (cwINV6 [AT5G11920.1]) or (ATBFRUCT1 [AT3G13790.1]) or (CWINV5 [AT3G13784.1]) or (FRUCT5 [AT1G55120.1]) or (FRUCT5 [AT1G55120.3]) or (FRUCT5 [AT1G55120.2])

606. glucose isomerase (GLUCISOM_RXN), EC 5.3.1.5
   (2R,3S,4R,5R)-2,3,4,5,6-pentahydroxyhexanal <=> D-fructose  (cytosol)
   Genes: (AT5G57655 [AT5G57655.2]) or (AT5G57655 [AT5G57655.1])

607. RXN-11503 (RXN_11503), EC 2.7.1.4
   ATP + D-fructose <=> H+ + ADP + D-fructose 6-phosphate  (cytosol)
   Genes: (FLN1 [AT3G54090.1]) or (AT3G59480 [AT3G59480.1]) or (AT1G66430 [AT1G66430.1]) or (AT1G06030 [AT1G06030.1]) or (AT4G10260 [AT4G10260.1]) or (HXK2 [AT2G19860.2]) or (HXK1) or (AT1G06020 [AT1G06020.1]) or (HXK2) or (AT2G31390 [AT2G31390.1]) or (AT1G50390 [AT1G50390.1]) or (AT5G51830 [AT5G51830.1]) or (FLN2 [AT1G69200.1])

608. RXN-13720 (RXN_13720), EC 5.3.1.9
   D-glucose-6-phosphate <=> D-fructose 6-phosphate  (cytosol)
   Genes: PGI1 [AT4G24620] or AT5G42740 or GQT-2415

609. 3.1.3.46-RXN (_3_1_3_46_RXN)
   H2O + β-D-fructose 2,6-bisphosphate <=> D-fructose 6-phosphate + pI  (cytosol)
   Genes: (AT3G30200 [AT3G30200.1]) or (F2KP [AT1G07110.1])

610. 6-PHOSPHOFRUCTO-2-KINASE-RXN (_6_PHOSPHOFRUCTO_2_KINASE_RXN), EC 2.7.1.105
   D-fructose 6-phosphate + ATP <=> H+ + ADP + β-D-fructose 2,6-bisphosphate  (cytosol)
   Genes: (AT3G30200 [AT3G30200.1]) or (F2KP [AT1G07110.1])

611. 2.4.1.175-RXN (_2_4_1_175_RXN)
   β-D-glucuronosyl-[chondroitin/dermatan] + UDP-N-acetyl-D-galactosamine <=> H+ + UDP + N-acetyl-D-galactosaminyl-1,4-beta-D-glucosyluronate-N-acetyl-1,3-beta-D-galactosaminylproteoglycan  (cytosol)
   Genes: CARB [AT1G29900.1]

612. URIDINEKIN-RXN (URIDINEKIN_RXN), EC 2.7.1.48
   ATP + uridine <=> H+ + ADP + uridine-5'-phosphate  (cytosol)
   Genes: UK/UPRT1 [AT5G40870] or AT1G26190 or UKL4 [AT4G26510] or AT1G73980 or UKL2 [AT3G27190] or AT2G01460 or UKL3 [AT1G55810] or UKL5 [AT3G27440] or GQT-2843 or GQT-932 or GQT-874 or GQT-164

613. phosphatidate cytidylyltransferase (RXN0_5515), EC 2.7.7.41
   H+ + 2-3-4-Saturated-L-Phosphatidates + CTP => diphosphate + CDP-1,2-diglyceride  (cytosol)
   Genes: (CDS2 [AT4G22340.2]) or (CDS2 [AT4G22340.1]) or (CDS2) or (CDS1) or (AT4G26770 [CDS3])

614. isobutanol dehydrogenase (RXN_7657), EC 1.1.1.1
   NAD+ + isobutanol <=> H+ + NADH + isobutanal  (cytosol)
   Genes: (AT5G42250 [AT5G42250.1]) or (AT1G51410 [AT1G51410.1]) or (AT1G09490 [AT1G09490.1]) or (AT1G64710 [AT1G64710.2]) or (AT1G22430 [AT1G22430.2]) or (DRL1 [TKPR1]) or (AT5G58490 [AT5G58490.1]) or (AT1G66800 [AT1G66800.1]) or (4CL3) or (AT4G22110 [AT4G22110.2]) or (AT5G24760 [AT5G24760.3]) or (AT1G32780 [AT1G32780.1]) or (4CL1 [AT1G51680.2]) or (4CL3 [AT1G65060.2]) or (AT1G09480 [AT1G09480.1]) or (TKPR2) or (ADH) or (4CL1) or (AT1G64710 [AT1G64710.1]) or (AT1G09490 [AT1G09490.2]) or (AT1G09510 [AT1G09510.1]) or (AT5G19440 [AT5G19440.1]) or (AT1G09500 [AT1G09500.1]) or (4CL5) or (AT1G22430 [AT1G22430.1]) or (4CL1 [AT1G51680.3]) or (HOT5 [AT5G43940.2]) or (HOT5 [AT5G43940.1]) or (TKPR2 [AT1G68540.2]) or (AT1G09500 [AT1G09500.3]) or (AT4G22110 [AT4G22110.1]) or (AT5G24760 [AT5G24760.1]) or (4CL2) or (AT1G22440 [AT1G22440.1]) or (AT1G09500 [AT1G09500.2]) or (AT5G24760 [AT5G24760.2]) or (AT1G25460 [AT1G25460.1])

615. RXN-7654 (RXN_7654)
   H+ + oxygen + NADPH + liquiritigenin <=> H2O + 6,7,4'-trihydroxyflavanone + NADP+  (cytosol)
   Genes: OMT1

616. RXN66-81 (RXN66_81), EC 1.14.13.8
   oxygen + NADPH + (S)-nicotine <=> H2O + NADP+ + nicotine-1'-N-oxide  (cytosol)
   Genes: (AT5G45180 [AT5G45180.1]) or (FMO1 [AT1G19250.1])

617. RXN-2207 (RXN_2207)
   oxygen + 2 NADPH + 4-methylthiobutanaldoxime + L-cysteine <=> 2 H2O + S-(4-methylthiobutylhydroximoyl)-L-cysteine + 2 NADP+  (cytosol)
   Genes: CYP83A1 [AT4G13770.1]

618. RXN-8052 (RXN_8052)
   H2O + S-(4-methylthiobutylhydroximoyl)-L-cysteine <=> 4-methylthiobutylhydroximate + ammonia + H+ + pyruvate  (cytosol)
   Genes: (AT4G28410 [AT4G28410.1]) or (SUR1 [AT2G20610.1])

619. GST-RXN (GST_RXN), EC 2.5.1.18
   1-chloro-2,4-dinitrobenzene + glutathione <=> H+ + chloride + 2,4-dinitrophenyl-S-glutathione  (cytosol)
   Genes: (AT5G44990 [AT5G44990.3]) or (GSTU19) or (AT5G44990 [AT5G44990.2]) or (GSTF14 [AT1G49860.1]) or (AT4G19880 [AT4G19880.1]) or (GSTZ1 [AT2G02390.2]) or (ATGSTF13 [AT3G62760.1]) or (GSTF7 [AT1G02920.1]) or (AT1G19550 [AT1G19550.1]) or (GSTU12 [AT1G69920.1]) or (GSTU2 [AT2G29480.1]) or (GSTF10 [AT2G30870.1]) or (AT4G19880 [AT4G19880.3]) or (GSTF12 [AT5G17220.1]) or (GSTU18 [AT1G10360.1]) or (GSTU1 [AT2G29490.1]) or (GSTT3 [AT5G41220.1]) or (GSTU23 [AT1G78320.1]) or (GSTU21 [AT1G78360.1]) or (GSTU24) or (GSTU8 [AT3G09270.1]) or (GSTF2 [AT4G02520.1]) or (GSTT2 [AT5G41240.1]) or (GSTU13 [AT1G27130.1]) or (GSTU11 [AT1G69930.1]) or (GSTU14 [AT1G27140.1]) or (GSTU9 [AT5G62480.1]) or (AT5G44990 [AT5G44990.1]) or (DHAR1 [AT1G19570.2]) or (GSTU27 [AT3G43800.1]) or (GSTF6 [AT1G02930.1]) or (GSTF9) or (AT5G45020 [AT5G45020.1]) or (GSTU15 [AT1G59670.1]) or (ERD9 [AT1G10370.1]) or (GSTU9 [AT5G62480.2]) or (DHAR3 [AT5G16710.1]) or (GSTU3 [AT2G29470.1]) or (AT4G19880 [AT4G19880.2]) or (GSTF11 [AT3G03190.1]) or (GSTU20 [AT1G78370.1]) or (GSTF4 [AT1G02950.4]) or (GSTU28 [AT1G53680.1]) or (AT1G57720 [AT1G57720.1]) or (DHAR1 [AT1G19570.1]) or (GSTF4 [AT1G02950.2]) or (AT5G45020 [AT5G45020.2]) or (GSTZ1 [AT2G02390.3]) or (AT1G65820 [AT1G65820.3]) or (GSTF4 [AT1G02950.1]) or (GSTU26) or (AT1G65820 [AT1G65820.1]) or (GSTF4 [AT1G02950.3]) or (AT5G44000 [AT5G44000.1]) or (GSTF5 [AT1G02940.1]) or (ATGSTF1) or (AT1G57720 [AT1G57720.2]) or (GSTU10 [AT1G74590.1]) or (GSTU25 [AT1G17180.1]) or (GSTF8 [AT2G47730.1]) or (GSTU5 [AT2G29450.1]) or (GSTF6 [AT1G02930.2]) or (GSTF3 [AT2G02930.1]) or (GSTZ1 [AT2G02390.1]) or (GSTU16 [AT1G59700.1]) or (AT1G65820 [AT1G65820.2]) or (GSTT1 [AT5G41210.1]) or (GSTF9 [AT2G30860.2]) or (GSTU6 [AT2G29440.1]) or (GSTU4 [AT2G29460.1]) or (GSTZ2 [AT2G02380.1]) or (DHAR2 [AT1G75270.1]) or (GSTU22 [AT1G78340.1]) or (GSTU7 [AT2G29420.1])

620. CHLOROMUCISOM-RXN (CHLOROMUCISOM_RXN)
   2,5-dichloro-cis,cis-muconate <=> chloride + 2-chloro-trans-dienelactone  (cytosol)
   Genes: (APS1) or (APS3) or (APS2) or (APS4)

621. 2.4.1.237-RXN (_2_4_1_237_RXN)
   3-hydroxyflavones + UDP-D-glucose <=> H+ + Flavonol-7-O-beta-D-glucosides + UDP  (cytosol)
   Genes: (UGT73B3) or (UGT73B1) or (UGT73B2 [AT4G34135.2]) or (UGT73B2) or (UGT73B4 [AT2G15490.3]) or (UGT73B5 [AT2G15480.2]) or (UGT73B4 [AT2G15490.2]) or (UGT73B5) or (UGT73B4)

622. 1.14.13.104-RXN (_1_14_13_104_RXN)
   H+ + oxygen + NADPH + (+)-pulegone <=> 2 H2O + (+)-menthofuran + NADP+  (cytosol)
   Genes: (CYP71A19) or (CYP71A26 [AT3G48270.1])

623. ACYLGLYCERONE-PHOSPHATE-REDUCTASE-RXN (ACYLGLYCERONE_PHOSPHATE_REDUCTASE_RXN), EC 1.1.1.101
   1-palmitoylglycerol 3-phosphate + NADP+ <=> H+ + NADPH + palmitoylglycerone phosphate  (cytosol)
   Genes: (AT5G65205 [AT5G65205.1]) or (AT5G10050 [AT5G10050.1])

624. RXN-8912 (RXN_8912)
   H+ + 2 1-propenylsulfenate => H2O + thiosulfinate  (cytosol)

625. Protoporphyrinogen oxidase (RXN_9259), EC 1.3.3.4
   3 oxygen + protoporphyrinogen IX <=> 6 H2O + protoporphyrin IX  (cytosol)
   Genes: PPOX

626. RXN0-1021 (RXN0_1021), EC 3.6.5.1
   H2O + GTP <=> GDP + pI  (cytosol)
   Genes: (ROP1 [AT3G51300.1]) or (RAN2 [AT5G20020.1]) or (NIG [AT4G13350.1]) or (AGB1 [AT4G34460.1]) or (VSP2 [AT5G24770.1]) or (MIRO2 [AT3G63150.1]) or (ARAC5 [AT1G75840.1]) or (DRP3A [AT4G33650.2]) or (NOA1 [AT3G47450.1]) or (ARA6 [AT3G54840.1]) or (GP ALPHA 1 [AT2G26300.1]) or (ROP10 [AT3G48040.1]) or (RAN3 [AT5G55190.1]) or (TOC33 [AT1G02280.1]) or (DL1 [AT5G42080.1]) or (LIP1 [AT5G64813.1]) or (RABB1C [AT4G17170.1]) or (RAN-1 [AT5G20010.1]) or (RAC3 [AT4G35020.1])

627. RXN-7920 (RXN_7920), EC 3.1.3.62
   H2O + 1D-myo-inositol 1,2,3,4,5,6-hexakisphosphate <=> D-myo-inositol-pentakisphosphates + pI  (cytosol)
   Genes: AT1G09870 [AT1G09870.1]

628. RXN-7919 (RXN_7919), EC 3.1.2.6
   H2O + 2-hydroxyacyl-glutathiones <=> 2-Hydroxy-carboxylates + glutathione  (cytosol)
   Genes: (GLX2-4 [AT1G06130.2]) or (GLX2-5) or (GLX2-4 [AT1G06130.1]) or (GLX2-1 [AT2G43430.2]) or (GLY2-3) or (GLX2-5 [AT2G31350.2]) or (GLY2 [GLX2-2]) or (GLY3 [AT1G53580.2]) or (GLX2-1)

629. Sulfur dioxygenase (SULFUR_DIOXYGENASE_RXN)
   S + glutathione => S-sulfanylglutathione  (cytosol)

630. RXN-9157 (RXN_9157), EC 2.3.2.2
   glutathione + hypoglycin A <=> hypoglycin B + cysteinylglycine  (cytosol)
   Genes: (GGT4 [AT4G29210.1]) or (GGT3 [AT1G69820.1]) or (GGT4 [AT4G29210.2]) or (GGT1 [AT4G39640.2]) or (GGT1 [AT4G39640.1]) or (AOAT2) or (GGT1 [AT1G23310.2]) or (AOAT2 [AT1G70580.4]) or (AOAT2 [AT1G70580.2]) or (GGT2 [AT4G39650.1]) or (AOAT2 [AT1G70580.3]) or (GGT1 [AOAT1])

631. RXN-13673 (RXN_13673), EC 2.5.1.18
   4-hydroxy-2-nonenal + glutathione <=> 4-hydroxy-2-nonenal-glutathione conjugate  (cytosol)
   Genes: (AT5G44990 [AT5G44990.3]) or (GSTU19) or (AT5G44990 [AT5G44990.2]) or (GSTF14 [AT1G49860.1]) or (AT4G19880 [AT4G19880.1]) or (GSTZ1 [AT2G02390.2]) or (ATGSTF13 [AT3G62760.1]) or (GSTF7 [AT1G02920.1]) or (AT1G19550 [AT1G19550.1]) or (GSTU12 [AT1G69920.1]) or (GSTU2 [AT2G29480.1]) or (GSTF10 [AT2G30870.1]) or (GSTF12 [AT5G17220.1]) or (AT4G19880 [AT4G19880.3]) or (GSTU18 [AT1G10360.1]) or (GSTU1 [AT2G29490.1]) or (GSTT3 [AT5G41220.1]) or (GSTU23 [AT1G78320.1]) or (GSTU21 [AT1G78360.1]) or (GSTU24) or (GSTU8 [AT3G09270.1]) or (GSTF2 [AT4G02520.1]) or (GSTT2 [AT5G41240.1]) or (GSTU13 [AT1G27130.1]) or (GSTU11 [AT1G69930.1]) or (GSTU14 [AT1G27140.1]) or (GSTU9 [AT5G62480.1]) or (AT5G44990 [AT5G44990.1]) or (DHAR1 [AT1G19570.2]) or (GSTU27 [AT3G43800.1]) or (GSTF6 [AT1G02930.1]) or (GSTF9) or (AT5G45020 [AT5G45020.1]) or (GSTU15 [AT1G59670.1]) or (ERD9 [AT1G10370.1]) or (GSTU9 [AT5G62480.2]) or (DHAR3 [AT5G16710.1]) or (GSTU3 [AT2G29470.1]) or (AT4G19880 [AT4G19880.2]) or (GSTF11 [AT3G03190.1]) or (GSTU20 [AT1G78370.1]) or (GSTF4 [AT1G02950.4]) or (GSTU28 [AT1G53680.1]) or (AT1G57720 [AT1G57720.1]) or (DHAR1 [AT1G19570.1]) or (GSTF4 [AT1G02950.2]) or (AT5G45020 [AT5G45020.2]) or (GSTZ1 [AT2G02390.3]) or (AT1G65820 [AT1G65820.3]) or (GSTF4 [AT1G02950.1]) or (GSTU26) or (AT1G65820 [AT1G65820.1]) or (GSTF4 [AT1G02950.3]) or (AT5G44000 [AT5G44000.1]) or (GSTF5 [AT1G02940.1]) or (AT1G57720 [AT1G57720.2]) or (GSTU10 [AT1G74590.1]) or (GSTU25 [AT1G17180.1]) or (GSTF8 [AT2G47730.1]) or (GSTU5 [AT2G29450.1]) or (GSTF6 [AT1G02930.2]) or (GSTF3 [AT2G02930.1]) or (GSTZ1 [AT2G02390.1]) or (GSTU16 [AT1G59700.1]) or (AT1G65820 [AT1G65820.2]) or (GSTT1 [AT5G41210.1]) or (GSTF9 [AT2G30860.2]) or (GSTU6 [AT2G29440.1]) or (GSTU4 [AT2G29460.1]) or (GSTZ2 [AT2G02380.1]) or (DHAR2 [AT1G75270.1]) or (GSTU22 [AT1G78340.1]) or (GSTU7 [AT2G29420.1])

632. AMINOCYL-TRNA-HYDROLASE-RXN (AMINOCYL_TRNA_HYDROLASE_RXN), EC 3.1.1.29
   H2O + N-Substituted-Aminoacyl-tRNA <=> tRNA-Holder + N-Substituted-Amino-Acids  (cytosol)
   Genes: (AT3G03010 [AT3G03010.2]) or (AT5G16140 [AT5G16140.2]) or (AT5G38290 [AT5G38290.1]) or (AT5G16870 [AT5G16870.1]) or (AT5G38290 [AT5G38290.2]) or (AT1G62850 [AT1G62850.3]) or (AT5G19830 [AT5G19830.1]) or (AT1G62850 [AT1G62850.2]) or (AT1G18440 [AT1G18440.1]) or (AT4G32900 [AT4G32900.2]) or (AT5G16140 [AT5G16140.1]) or (AT3G03010 [AT3G03010.1])

633. RXN-12201 (RXN_12201), EC 2.7.9.4
   H2O + ATP + 4-{(1,4)-alpha-D-glucosyl}(n-1)-D-glucose <=> 6-Phosphogluco-Maltodextrins + AMP + pI  (cytosol)
   Genes: (PWD [AT4G24450.1]) or (GWD)

634. RXN-12202 (RXN_12202), EC 2.7.9.5
   H2O + 6-Phosphogluco-Maltodextrins + ATP <=> Poly-6-Phosphogluco-Maltodextrins + AMP + pI  (cytosol)
   Genes: (PWD [AT5G26570.2]) or (PWD) or (GWD)

635. RXN-1823 (RXN_1823), EC 3.2.1.1
   H2O + starch <=> Large-branched-glucans  (cytosol)
   Genes: (AMY2 [AT1G76130.1]) or (AMY3 [AT1G69830.1]) or (AMY1 [AT4G25000.1])

636. RXN-1824 (RXN_1824), EC 3.2.1.41
   H2O + Large-branched-glucans <=> Long-linear-glucans  (cytosol)
   Genes: (LDA [AT5G04360.1]) or ()

637. RXN-10779 (RXN_10779)
   5-hydroxyindole acetaldehyde + L-cysteine <=> H2O + 5-hydroxyindole thiazolidine carboxylate  (cytosol)

638. RXN-4301 (RXN_4301), EC 3.2.1.68
   H2O + 6-alpha-D-(1,4-alpha-D-glucano)-glucan <=> 4-{(1,4)-alpha-D-glucosyl}(n-1)-D-glucose  (cytosol)
   Genes: (DBE1 [AT1G03310.2]) or (ISA3) or (ISA1 [AT2G39930.1]) or (DBE1 [AT1G03310.1])

639. 3.2.1.141-RXN (_3_2_1_141_RXN)
   a maltooligosyl-trehalose <=> trehalose + 4-{(1,4)-alpha-D-glucosyl}(n-1)-D-glucose  (cytosol)
   Genes: (AMY3 [AT1G69830.1]) or (AMY1 [AT4G25000.1])

640. POLYNUCLEOTIDE-3-PHOSPHATASE-RXN (POLYNUCLEOTIDE_3_PHOSPHATASE_RXN), EC 3.1.3.32
   H2O + 3-Phosphopolynucleotides <=> Polynucleotide-Holder + pI  (cytosol)
   Genes: (AT3G14890 [AT3G14890.2]) or (AT3G14890 [AT3G14890.1])

641. m7G(5′)pppN diphosphatase (M7G5PPPN_PYROPHOSPHATASE_RXN), EC 3.6.1.30
   H2O + a 7-methylguanosine 5'-triphospho-5'-polynucleotide <=> N7-methylguanosine 5'-phosphate + Polynucleotide-Holder  (cytosol)
   Genes: DCP2 [AT5G13570.2]

642. 3.1.16.1-RXN (_3_1_16_1_RXN)
   H2O + Polynucleotide-Holder <=> 3-Prime-Ribonucleoside-Monophosphates + Polynucleotide-Holder  (cytosol)
   Genes: (AT5G26680 [AT5G26680.1]) or (AT5G26680 [AT5G26680.2])

643. 3.1.30.1-RXN (_3_1_30_1_RXN)
   H2O + Polynucleotide-Holder <=> 5-Phosphomononucleotides + 5-phosphooligonucleotides  (cytosol)
   Genes: (ENDO2 [AT1G68290.1]) or (ENDO3 [AT4G21590.2]) or (ENDO5 [AT4G21600.1]) or (BFN1 [AT1G11190.1]) or (ENDO4 [AT4G21585.1]) or (ENDO3 [AT4G21590.1])

644. 3.1.27.1-RXN (_3_1_27_1_RXN)
   H2O + RNA-Holder <=> 3-Prime-Ribonucleoside-Monophosphates + 3-phosphooligonucleotides  (cytosol)
   Genes: (AT1G14220 [AT1G14220.1]) or (RNS3 [AT1G26820.1]) or (RNS2 [AT2G39780.2]) or (RNS2 [AT2G39780.1]) or (RNS1 [AT2G02990.1]) or (AT1G14210 [AT1G14210.1])

645. 3.1.14.1-RXN (_3_1_14_1_RXN)
   H2O + RNA-Holder <=> 3-Prime-Ribonucleoside-Monophosphates  (cytosol)
   Genes: (AT1G60080 [AT1G60080.1]) or (RRP45a [AT3G12990.1]) or (CER7 [AT3G60500.3]) or (AT3G07750 [AT3G07750.1]) or (RRP45a [AT3G12990.2]) or (CER7 [AT3G60500.2]) or (CER7 [AT3G60500.1]) or (RRP45a [AT3G12990.3]) or (AT3G07750 [AT3G07750.2])

646. 3.2.1.113-RXN (_3_2_1_113_RXN)
   H2O + Mannosyl9-Nacetylglucosaminyl2 <=> Mannosyl8-Nacetylglucosaminyl2 + D-mannose  (cytosol)
   Genes: (MNS3 [AT1G30000.1]) or (MNS1 [AT1G51590.1]) or (MNS1 [AT1G51590.2]) or (AT1G27520 [AT1G27520.1]) or (AT5G43710 [AT5G43710.1]) or (MNS2 [AT3G21160.1])

647. RXN-8618 (RXN_8618), EC 3.1.7.11
   geranyl diphosphate + H2O <=> geraniol + diphosphate  (cytosol)
   Genes: TPS14 [AT1G61680.2]

648. GERANIOL-DEHYDROGENASE-RXN (GERANIOL_DEHYDROGENASE_RXN), EC 1.1.1.183
   geraniol + NADP+ <=> H+ + NADPH + geranial  (cytosol)
   Genes: (AKR4C8 [AT2G37760.4]) or (AKR4C8 [AT2G37760.5]) or (AKR4C8 [AT2G37760.3])

649. RXN-9193 (RXN_9193)
   geranial <=> neral  (cytosol)

650. RXN-8093 (RXN_8093), EC 1.2.3.1
   H2O + oxygen + geranial <=> H+ + hydrogen peroxide + geranate  (cytosol)
   Genes: (XDH2 [AT4G34900.1]) or (AO1 [AT5G20960.2]) or (AO4 [AAO4]) or (AO1) or (AT1G02590 [AT1G02590.1]) or (AAO3) or (AAO2 [AT3G43600.1]) or (AAO3 [AT2G27150.2]) or (XDH1 [AT4G34890.1])

651. RXN-8916 (RXN_8916), EC 4.4.1.4
   ethiin + H2O <=> H+ + ammonia + pyruvate + ethylsulfenate  (cytosol)
   Genes: (AT1G34060 [AT1G34060.1]) or (AT1G34040 [AT1G34040.1])

652. RXN-8909 (RXN_8909), EC 4.4.1.4
   H2O + isoalliin <=> H+ + ammonia + pyruvate + 1-propenylsulfenate  (cytosol)
   Genes: (AT1G34060 [AT1G34060.1]) or (AT1G34040 [AT1G34040.1])

653. 24-DICHLOROPHENOL-6-MONOOXYGENASE-RXN (_24_DICHLOROPHENOL_6_MONOOXYGENASE_RXN), EC 1.14.13.20
   H+ + NADPH + oxygen + 2,4-dichlorophenol <=> H2O + 3,5-dichlorocatechol + NADP+  (cytosol)
   Genes: EMB2421 [AT1G24340.1]

654. Farnesyl-diphosphate farnesyltransferase (YEAST_SQUALENE_RXN), EC 2.5.1.21
   NADPH + 2 (2E,6E)-farnesyl diphosphate <=> 2 diphosphate + squalene + NADP+  (cytosol)
   Genes: SQS1

655. naringenin 3',5'-hydroxylase (RXN_13717), EC 1.14.13.88
   2 H+ + 2 NADPH + 2 oxygen + 4',5,7-trihydroxyflavan-4-one <=> 2 H2O + (2S)-dihydrotricetin + 2 NADP+  (cytosol)
   Genes: TT7 [CYP75B1]

656. RXN-5482 (RXN_5482)
   H+ + NADPH + UDP-D-glucose <=> H2O + UDP-L-rhamnose + NADP+  (cytosol)
   Genes: (RHM3 [AT3G14790.1]) or (RHM1) or (MUM4)

657. cis,cis-delta15,27-3-oxo-C46:2-[acyl-carrier protein] reductase (RXN1G_481), EC 1.1.1.100
   a cis,cis-delta15,27-3-hydroxyC46:2-[acp] + NADP+ <=> H+ + NADPH + a cis,cis-delta15,27-3-oxo-C46:2-[acp]  (cytosol)
   Genes: (AT1G54870 [AT1G54870.1]) or (AT1G10310 [AT1G10310.1]) or (AT3G46170 [AT3G46170.1]) or (AT1G24360 [AT1G24360.1]) or (AT3G05260 [AT3G05260.1]) or (AT3G55290 [AT3G55290.1]) or (AT3G55290 [AT3G55290.2]) or (AT3G55310 [AT3G55310.1])

658. RXN-8925 (RXN_8925)
   H+ + vanillin + Aminated-Amine-Donors <=> Deaminated-Amine-Donors + vanillylamine  (cytosol)
   Genes: (POP2 [AT3G22200.1]) or (POP2)

659. methionol dehydrogenase (RXN_7706), EC 1.1.1.1
   NAD+ + methionol <=> H+ + NADH + 3-methylthiopropanal  (cytosol)
   Genes: (AT5G42250 [AT5G42250.1]) or (AT1G51410 [AT1G51410.1]) or (AT1G09490 [AT1G09490.1]) or (AT1G64710 [AT1G64710.2]) or (AT1G22430 [AT1G22430.2]) or (DRL1 [TKPR1]) or (AT5G58490 [AT5G58490.1]) or (AT1G66800 [AT1G66800.1]) or (4CL3) or (AT4G22110 [AT4G22110.2]) or (AT5G24760 [AT5G24760.3]) or (AT1G32780 [AT1G32780.1]) or (4CL1 [AT1G51680.2]) or (4CL3 [AT1G65060.2]) or (AT1G09480 [AT1G09480.1]) or (TKPR2) or (ADH) or (4CL1) or (AT1G64710 [AT1G64710.1]) or (AT1G09490 [AT1G09490.2]) or (AT1G09510 [AT1G09510.1]) or (AT5G19440 [AT5G19440.1]) or (AT1G09500 [AT1G09500.1]) or (4CL5) or (AT1G22430 [AT1G22430.1]) or (4CL1 [AT1G51680.3]) or (HOT5 [AT5G43940.2]) or (HOT5 [AT5G43940.1]) or (TKPR2 [AT1G68540.2]) or (AT1G09500 [AT1G09500.3]) or (AT4G22110 [AT4G22110.1]) or (AT5G24760 [AT5G24760.1]) or (4CL2) or (AT1G22440 [AT1G22440.1]) or (AT1G09500 [AT1G09500.2]) or (AT5G24760 [AT5G24760.2]) or (AT1G25460 [AT1G25460.1])

660. RXN-13721 (RXN_13721), EC 3.1.2.4
   H2O + 3-hydroxy-isobutyryl-CoA <=> H+ + CoA + 3-hydroxy-isobutyrate  (cytosol)
   Genes: (AT3G24360 [AT3G24360.1]) or (AT4G31810 [AT4G31810.1]) or (CHY1 [AT5G65940.2]) or (CHY1 [AT5G65940.3]) or (AT3G60510 [AT3G60510.2]) or (AT2G30650 [AT2G30650.1]) or (AT3G60510 [AT3G60510.1]) or (AT2G30660 [AT2G30660.1]) or (AT4G13360 [AT4G13360.1]) or (AT3G24360 [AT3G24360.2]) or (CHY1 [AT5G65940.1]) or (AT3G60510 [AT3G60510.3]) or (AT1G06550 [AT1G06550.1])

661. PSERPHOSPHA-RXN (PSERPHOSPHA_RXN), EC 3.1.3.3
   H+ + H2O + L(or D)-O-phosphoserine <=> (L) or (D)-serine + pI  (cytosol)
   Genes: (MAG1 [AT3G47810.3]) or (PSP [AT1G18640.2]) or (MAG1 [AT3G47810.1]) or (MAG1 [AT3G47810.2])

662. (9Z,11E,14Z)-(13S)-hydroperoxyoctadeca-9,11,14-trienoate 12,13-hydro-lyase (HYDROPEROXIDE_DEHYDRATASE_RXN), EC 4.2.1.92
   2 H+ + (9Z,11E,14Z)-(13S)-hydroperoxyoctadeca-(9,11,14)-trienoate <=> H2O + (9Z)-(13S)-12,13-epoxyoctadeca-9,11-dienoate  (cytosol)
   Genes: CYP74A1

663. 3.2.1.65-RXN (_3_2_1_65_RXN)
   H2O + a levan <=> Fructooligosaccharides  (cytosol)
   Genes: (cwINV6 [AT5G11920.1]) or (FRUCT5 [AT1G55120.1])

664. 3.2.1.7-RXN (_3_2_1_7_RXN)
   a (2,1-beta-D-fructan) <=> D-fructose + Fructooligosaccharides  (cytosol)
   Genes: cwINV6 [AT5G11920.1]

665. RXN-6222 (RXN_6222), EC 2.4.1.13
   D-fructose + NDP-glucoses <=> H+ + sucrose + Nucleoside-Diphosphates  (cytosol)
   Genes: (SUS4) or (SUS5) or (SUS1) or (SUS6 [AT1G73370.2]) or (SUS2) or (SUS3) or (SUS1 [AT5G20830.2]) or (SUS6)

666. 2.4.1.242-RXN (_2_4_1_242_RXN)
   1-4-alpha-D-Glucan + NDP-glucoses <=> 1-4-alpha-D-Glucan + Nucleoside-Diphosphates  (cytosol)
   Genes: GBSS1 [AT1G32900.1]

667. 2.7.7.8-RXN (_2_7_7_8_RXN)
   pI + RNA-Holder <=> Nucleoside-Diphosphates + RNA-Holder  (cytosol)
   Genes: (AT5G14580 [AT5G14580.1]) or (RIF10 [AT3G03710.1])

668. DEOXYCYTIDINE-KINASE-RXN (DEOXYCYTIDINE_KINASE_RXN), EC 2.7.1.74
   deoxycytidine + Nucleoside-Triphosphates <=> H+ + Nucleoside-Diphosphates + dCMP  (cytosol)
   Genes: dNK [AT1G72040]

669. RXN-7913 (RXN_7913), EC 2.7.4.14
   ATP + dCMP <=> ADP + dCDP  (cytosol)
   Genes: AT3G60180 or AT3G60961 or GQT-1006 or GQT-724 or GQT-645 or PYR6 [AT5G26667]

670. DCTP-PYROPHOSPHATASE-RXN (DCTP_PYROPHOSPHATASE_RXN), EC 3.6.1.12
   H2O + dCTP <=> H+ + diphosphate + dCMP  (cytosol)
   Genes: GQT-801 or AT4G13720

671. DCMP-DEAMINASE-RXN (DCMP_DEAMINASE_RXN), EC 3.5.4.12
   H2O + dCMP <=> ammonia + dUMP  (cytosol)
   Genes: AT3G48540

672. DURIDKI-RXN (DURIDKI_RXN), EC 2.7.1.21
   ATP + deoxyuridine <=> H+ + ADP + dUMP  (cytosol)
   Genes: TK1a [AT3G07800] or TK1b [AT5G23070]

673. RXN-8976 (RXN_8976), EC 2.4.1.227
   N-acetylmuramoyl-L-alanyl-γ-D-glutamyl-L-lysyl- D-alanyl-D-alanine-diphosphoundecaprenol + UDP-N-acetyl-α-D-glucosamine <=> H+ + UDP + N-acetylmuramoyl-L-alanyl-D-glutamyl-L-lysyl-D-alanyl-D-alanine-diphosphoundecaprenyl-N-acetylglucosamine  (cytosol)
   Genes: AT1G73740 [AT1G73740.1]

674. 3-oxobehenoyl-[acyl-carrier protein] reductase (RXN1G_469), EC 1.1.1.100
   R-3-hydroxybehenoyl-ACPs + NADP+ <=> H+ + 3-oxo-behenoyl-ACPs + NADPH  (cytosol)
   Genes: (AT1G54870 [AT1G54870.1]) or (AT1G10310 [AT1G10310.1]) or (AT3G46170 [AT3G46170.1]) or (AT1G24360 [AT1G24360.1]) or (AT3G05260 [AT3G05260.1]) or (AT3G55290 [AT3G55290.1]) or (AT3G55310 [AT3G55310.1]) or (AT3G55290 [AT3G55290.2]) or (AT1G24360 [AT1G24360.1])

675. primary-amine oxidase (RXN_11784), EC 1.4.3.21
   H2O + oxygen + cadaverine <=> H+ + ammonia + hydrogen peroxide + 5-aminopentanal  (cytosol)
   Genes: (AT3G43670 [AT3G43670.1]) or (AT1G31690 [AT1G31690.1]) or (ATMG00280.1) or (AT1G31670 [AT1G31670.1]) or (RBCS3B [rbcS3B]) or (RBCS3B [AT5G38410.1]) or (AT4G12280 [AT4G12280.1]) or (AO1 [ATAO1]) or (rbcL [ATCG00490.1]) or (AT1G31710 [AT1G31710.1]) or (CuAO1 [AT1G62810.1]) or (RBCS1A [rbcS1A]) or (AT4G12270 [AT4G12270.1]) or (RBCS1B [rbcS1B]) or (AT2G42490 [AT2G42490.1]) or (AT4G12290 [AT4G12290.1]) or (RBCS2B [rbcS2B]) or (RBCS3B [AT5G38410.2])

676. CYCLOPENTANOL-DEHYDROGENASE-RXN (CYCLOPENTANOL_DEHYDROGENASE_RXN), EC 1.1.1.163
   NAD+ + cyclopentanol <=> H+ + NADH + cyclopentanone  (cytosol)
   Genes: (PUR4 [AT1G74260.1]) or (AT2G17845 [AT2G17845.1])

677. 2,4-dienoyl-CoA reductase (NADPH) (DIENOYLCOAREDUCT_RXN), EC 1.3.1.34
   trans-Δ2-decenoyl-CoA + NADP+ <=> H+ + NADPH + trans-Δ2, cis-Δ4-decadienoyl-CoA  (cytosol)
   Genes: (AT2G07640 [AT2G07640.1]) or (SDRB [AT3G12800.1])

678. 2.4.1.239-RXN (_2_4_1_239_RXN)
   UDP-D-glucose + Flavonol-3-O-B-D-Glucosides <=> H+ + UDP + Flavonol-glucosyl-glucosides  (cytosol)
   Genes: AT2G16890 [AT2G16890.1]

679. cis,cis-delta19,37-3-oxo-C56:2-[acyl-carrier protein] reductase (RXN1G_409), EC 1.1.1.100
   a cis,cis-delta 19,37-3-hydroxy-C56:2-[acyl-carrier-protein] + NADP+ <=> H+ + NADPH + a cis,cis-delta19,37-3-oxo-C56:2-[acp]  (cytosol)
   Genes: (AT1G54870 [AT1G54870.1]) or (AT1G10310 [AT1G10310.1]) or (AT3G46170 [AT3G46170.1]) or (AT1G24360 [AT1G24360.1]) or (AT3G05260 [AT3G05260.1]) or (AT3G55290 [AT3G55290.1]) or (AT3G55290 [AT3G55290.2]) or (AT3G55310 [AT3G55310.1])

680. cis,cis-delta5,17-3-oxo-C36:2-[acyl-carrier protein] reductase (RXN1G_408), EC 1.1.1.100
   a cis,cis-delta5,17-3-hydroxyC36:2[acp] + NADP+ <=> H+ + NADPH + a cis,cis-delta5,17-3-oxo-C36:2-[acp]  (cytosol)
   Genes: (AT1G54870 [AT1G54870.1]) or (AT1G10310 [AT1G10310.1]) or (AT3G46170 [AT3G46170.1]) or (AT1G24360 [AT1G24360.1]) or (AT3G05260 [AT3G05260.1]) or (AT3G55290 [AT3G55290.1]) or (AT3G55290 [AT3G55290.2]) or (AT3G55310 [AT3G55310.1])

681. RXN-12417 (RXN_12417)
   UDP-α-D-galactose + Xyloglucans-Galactose-2 <=> H+ + Xyloglucans-Galactose-23 + UDP  (cytosol)
   Genes: MUR3 [KAM1]

682. ADENOSINETRIPHOSPHATASE-RXN (ADENOSINETRIPHOSPHATASE_RXN), EC 3.6.1.3
   H2O + ATP <=> H+ + ADP + pI  (cytosol)
   Genes: (AT3G15120 [AT3G15120.1]) or (APY2 [AT5G18280.2]) or (CHLI2 [AT5G45930.1]) or (APY2 [AT5G18280.1]) or (AT5G66005 [AT5G66005.2]) or (AT1G05910 [AT1G05910.1]) or (AT5G66005 [AT5G66005.3]) or (APY1 [AT3G04080.1])

683. 3.6.4.3-RXN (_3_6_4_3_RXN)
   H2O + ATP <=> H+ + ADP + pI  (cytosol)
   Genes: (CCP1 [AT2G34560.2]) or (DAA1 [AT1G64110.1]) or (AT4G27680 [AT4G27680.1]) or (AT2G45500 [AT2G45500.1]) or (DAA1 [AT1G64110.2]) or (AT4G02480 [AT4G02480.1]) or (APY2 [AT5G18280.2]) or (AT5G53540 [AT5G53540.1]) or (AT4G24860 [AT4G24860.1]) or (AT5G66005 [AT5G66005.3]) or (AT1G62130 [AT1G62130.1]) or (AT4G28000 [AT4G28000.1]) or (AT1G50140 [AT1G50140.2]) or (AT1G50140 [AT1G50140.1]) or (AT5G66005 [AT5G66005.2]) or (AT3G27120 [AT3G27120.1]) or (AT5G52882 [AT5G52882.1]) or (AT3G19740 [AT3G19740.1]) or (AT1G02890 [AT1G02890.1]) or (APY2 [AT5G18280.1]) or (AT1G02890 [AT1G02890.2]) or (DAA1 [AT1G64110.3]) or (CCP1 [AT2G34560.1]) or (APY1 [AT3G04080.1]) or (AT2G45500 [AT2G45500.2]) or (AT4G04180 [AT4G04180.1]) or (ERH3 [AT1G80350.1])

684. FAD-PYROPHOSPHATASE-RXN (FAD_PYROPHOSPHATASE_RXN), EC 3.6.1.18
   H2O + FAD <=> 2 H+ + FMN + AMP  (cytosol)
   Genes: NUDX23 [AT2G42070.1]

685. 2.3.1.171-RXN (_2_3_1_171_RXN)
   Anthocyanidin-3-O-beta-D-glucosides + H+ + malonyl-CoA <=> Anthocyanidin-malonyl-beta-D-glucosides + CoA  (cytosol)
   Genes: PMAT2 [AT3G29670.1]

686. 4-chloro-2-methylphenol 6-monooxygenase (RXN_9866), EC 1.14.13.20
   H+ + NADPH + oxygen + 4-chloro-2-methylphenol <=> H2O + 5-chloro-3-methylcatechol + NADP+  (cytosol)
   Genes: EMB2421 [AT1G24340.1]

687. RXN-11641 (RXN_11641), EC 1.14.13.89
   H+ + NADPH + oxygen + (S)-dihydrodaidzein <=> H2O + 2'-hydroxydihydrodaidzein + NADP+  (cytosol)
   Genes: (CYP81H1 [AT4G37310.1]) or (CYP81D8 [AT4G37370.1]) or (CYP81D3 [AT4G37340.1]) or (AT1G66540 [AT1G66540.2]) or (AT1G66540 [AT1G66540.1]) or (CYP89A2 [AT1G64900.1]) or (CYP81D2 [AT4G37360.1]) or (CYP81D7 [AT2G23190.1]) or (CYP89A6 [AT1G64940.1]) or (CYP81D11 [AT3G28740.1]) or (CYP89A7 [AT1G64930.1]) or (CYP81D6 [AT2G23220.1]) or (CYP81D4 [AT4G37330.1]) or (CYP81D5 [AT4G37320.1])

688. RXN-12421 (RXN_12421)
   H+ + oxygen + NADPH + (+)-7-iso-jasmonoyl-L-isoleucine <=> H2O + (3R, 7S)-12-hydroxy-jasmonoyl-L-isoleucine + NADP+  (cytosol)
   Genes: CYP94B3

689. cis-delta19-3-oxo-C38:1-[acyl-carrier protein] reductase (RXN1G_1053), EC 1.1.1.100
   a cis-delta19-3-hydroxyC38:1-[acp] + NADP+ <=> H+ + NADPH + a cis-delta19-3-oxo-C38:1-[acp]  (cytosol)
   Genes: (AT1G54870 [AT1G54870.1]) or (AT1G10310 [AT1G10310.1]) or (AT3G46170 [AT3G46170.1]) or (AT1G24360 [AT1G24360.1]) or (AT3G05260 [AT3G05260.1]) or (AT3G55290 [AT3G55290.1]) or (AT3G55310 [AT3G55310.1]) or (AT3G55290 [AT3G55290.2]) or (AT1G24360 [AT1G24360.1])

690. RXN-12448 (RXN_12448), EC 1.1.1.1
   NAD+ + S-Secondary-Alcohols <=> H+ + a ketone + NADH  (cytosol)
   Genes: (AT5G42250 [AT5G42250.1]) or (AT1G51410 [AT1G51410.1]) or (AT1G09490 [AT1G09490.1]) or (AT1G64710 [AT1G64710.2]) or (AT1G22430 [AT1G22430.2]) or (DRL1 [TKPR1]) or (AT5G58490 [AT5G58490.1]) or (AT1G66800 [AT1G66800.1]) or (4CL3) or (AT4G22110 [AT4G22110.2]) or (AT5G24760 [AT5G24760.3]) or (AT1G32780 [AT1G32780.1]) or (4CL1 [AT1G51680.2]) or (4CL3 [AT1G65060.2]) or (AT1G09480 [AT1G09480.1]) or (TKPR2) or (ADH) or (4CL1) or (AT1G64710 [AT1G64710.1]) or (AT1G09490 [AT1G09490.2]) or (AT1G09510 [AT1G09510.1]) or (AT5G19440 [AT5G19440.1]) or (AT1G09500 [AT1G09500.1]) or (4CL5) or (AT1G22430 [AT1G22430.1]) or (4CL1 [AT1G51680.3]) or (HOT5 [AT5G43940.2]) or (HOT5 [AT5G43940.1]) or (TKPR2 [AT1G68540.2]) or (AT1G09500 [AT1G09500.3]) or (AT4G22110 [AT4G22110.1]) or (AT5G24760 [AT5G24760.1]) or (4CL2) or (AT1G22440 [AT1G22440.1]) or (AT1G09500 [AT1G09500.2]) or (AT5G24760 [AT5G24760.2]) or (AT1G25460 [AT1G25460.1])

691. RXN-11619 (RXN_11619), EC 1.2.1.3
   H2O + NAD+ + (2E,6E)-farnesal <=> 2 H+ + NADH + (2-trans-6-trans)-farnesoate  (cytosol)
   Genes: (ALDH2B4 [AT3G48000.1]) or (ALDH22A1 [AT3G66658.1]) or (ALDH3H1 [AT1G44170.1]) or (ALDH3I1 [AT4G34240.1]) or (ALDH3F1 [AT4G36250.1]) or (ALDH2C4) or (ALDH2B7 [AT1G23800.1]) or (ALDH7B4 [AT1G54100.2]) or (ALDH7B4 [AT1G54100.1]) or (ALDH3H1 [AT1G44170.3]) or (ALDH3H1 [AT1G44170.2]) or (ALDH22A1 [AT3G66658.2]) or (ALDH3I1 [AT4G34240.2])

692. LACTALDDEHYDROG-RXN (LACTALDDEHYDROG_RXN), EC 1.2.1.22
   L-lactaldehyde + H2O + NAD+ <=> 2 H+ + NADH + (S)-lactate  (cytosol)
   Genes: (ALDH2B4 [AT3G48000.1]) or (ALDH22A1 [AT3G66658.1]) or (ALDH3H1 [AT1G44170.1]) or (ALDH3I1 [AT4G34240.1]) or (ALDH3F1 [AT4G36250.1]) or (ALDH2C4) or (ALDH2B7 [AT1G23800.1]) or (ALDH7B4 [AT1G54100.2]) or (ALDH7B4 [AT1G54100.1]) or (ALDH3H1 [AT1G44170.3]) or (ALDH3H1 [AT1G44170.2]) or (ALDH22A1 [AT3G66658.2]) or (ALDH3I1 [AT4G34240.2])

693. RXN-10995 (RXN_10995)
   H+ + oxygen + cadaverine <=> H2O + N-hydroxycadaverine  (cytosol)
   Genes: (LOX1) or (LOX5) or (LOX4) or (LOX6) or (LOX3) or (LOX2)

694. 3.2.1.96-RXN (_3_2_1_96_RXN)
   a-glycopeptide-D-mannosyl-Nsup4sup-N-ace + H2O <=> N-acetyl-D-glucosamine-asparagine + a glycopeptide-D-mannosyl-N4-N-acetyl-D-glucosamine  (cytosol)
   Genes: (ENGase85B [AT3G11040.1]) or (ENGase85A [AT5G05460.1])

695. RXN-13421 (RXN_13421)
   β-carotene 15,15' epoxide + H2O <=> 15,15'-dihydroxy-β-carotene  (cytosol)
   Genes: CCD8 [AT4G32810.1]

696. PROTEIN-TYROSINE-PHOSPHATASE-RXN (PROTEIN_TYROSINE_PHOSPHATASE_RXN), EC 3.1.3.48
   H2O + L-tyrosine-phosphate residue <=> Protein-Tyrosines + pI  (cytosol)
   Genes: (AT3G44620 [AT3G44620.1]) or (CDC25 [AT5G03455.1]) or (MKP2 [AT3G06110.3]) or (DSPTP1 [AT3G23610.2]) or (PEN3 [AT3G50110.1]) or (IBR5 [AT2G04550.3]) or (MKP1 [AT3G55270.1]) or (AT5G56610 [AT5G56610.2]) or (PFA-DSP4 [AT4G03960.1]) or (PTP1 [AT1G71860.2]) or (EYA [AT2G35320.1]) or (MKP2 [AT3G06110.1]) or (PHS1 [AT5G23720.1]) or (PFA-DSP2 [AT2G32960.1]) or (PTP1 [AT1G71860.1]) or (PHS1 [AT5G23720.2]) or (PFA-DSP1 [AT1G05000.2]) or (AT3G44620 [AT3G44620.2]) or (PEN2 [AT3G19420.1]) or (MKP2 [AT3G06110.2]) or (DSPTP1 [AT3G23610.3]) or (PTEN1 [AT5G39400.1]) or (PHS1 [AT5G23720.3]) or (PTP1 [AT1G71860.3]) or (AT2G35680 [AT2G35680.1]) or (AT2G14110 [AT2G14110.1]) or (DSPTP1 [AT3G23610.1]) or (IBR5 [AT2G04550.1]) or (AT4G18593 [AT4G18593.1]) or (LSF2 [AT3G10940.1]) or (PFA-DSP5 [AT5G16480.1]) or (PFA-DSP1 [AT1G05000.1]) or (AT5G56610 [AT5G56610.1]) or (PFA-DSP3 [AT3G02800.1])

697. PROTEIN-TYROSINE-SULFOTRANSFERASE-RXN (PROTEIN_TYROSINE_SULFOTRANSFERASE_RXN), EC 2.8.2.20
   Protein-Tyrosines + phosphoadenosine-5'-phosphosulfate <=> adenosine 3',5'-bisphosphate + L-tyrosine O-sulfate residue  (cytosol)
   Genes: TPST [AT1G08030.1]

698. RXN-10453 (RXN_10453)
   11-Hydroxyjasmonates + phosphoadenosine-5'-phosphosulfate <=> adenosine 3',5'-bisphosphate + an 11-hydroxyjasmonate sulfate  (cytosol)
   Genes: (ST2A [AT5G07010.1]) or (ST2B [AT5G07000.1])

699. 325-BISPHOSPHATE-NUCLEOTIDASE-RXN (_325_BISPHOSPHATE_NUCLEOTIDASE_RXN), EC 3.1.3.7
   adenosine 3',5'-bisphosphate + H2O => AMP + pI  (cytosol)
   Genes: (SAL1 [AT5G63980.1]) or (AT5G63990 [AT5G63990.1]) or (AT5G63990 [AT5G63990.2]) or (SAL2 [AT5G64000.1]) or (HL [AT5G54390.1]) or (AT4G05090 [AT4G05090.1]) or (AT5G09290 [AT5G09290.1])

700. 2.7.10.1-RXN (_2_7_10_1_RXN)
   Protein-Tyrosines + ATP <=> H+ + ADP + L-tyrosine-phosphate residue  (cytosol)
   Genes: (AT5G65240 [AT5G65240.2]) or (BRL1 [AT1G55610.1]) or (AT1G29720 [AT1G29720.1]) or (AT5G59670 [AT5G59670.1]) or (AT2G14440 [AT2G14440.1]) or (AT1G51620 [AT1G51620.1]) or (AT1G51805 [AT1G51805.1]) or (HSL1 [AT1G28440.1]) or (AT5G25930 [AT5G25930.1]) or (AT1G25570 [AT1G25570.1]) or (AT2G23950 [AT2G23950.1]) or (AT3G46340 [AT3G46340.1]) or (AT2G45910 [AT2G45910.1]) or (AT1G51890 [AT1G51890.2]) or (NIK3 [AT1G60800.1]) or (AT5G59650 [AT5G59650.1]) or (NIK2 [AT3G25560.2]) or (AT2G37050 [AT2G37050.1]) or (AT1G51805 [AT1G51805.2]) or (AT3G57700 [AT3G57700.1]) or (SERK1 [AT1G71830.1]) or (NIK2 [AT3G25560.1]) or (BRL1 [AT1G55610.2]) or (SARK [AT4G30520.1]) or (AT1G33260 [AT1G33260.1]) or (AT5G59660 [AT5G59660.1]) or (AT1G33260 [AT1G33260.2]) or (AT3G46400 [AT3G46400.1]) or (BRL2 [AT2G01950.1]) or (SERK2 [AT1G34210.1]) or (MEE39 [AT3G46330.1]) or (AT2G28990 [AT2G28990.1]) or (AT1G51860 [AT1G51860.1]) or (AT1G51820 [AT1G51820.1]) or (RHS16 [AT4G29180.1]) or (AT3G43740 [AT3G43740.1]) or (AT2G19210 [AT2G19210.1]) or (SERK5 [AT2G13800.1]) or (AT5G10290 [AT5G10290.1]) or (AT3G57720 [AT3G57720.1]) or (AT4G29450 [AT4G29450.1]) or (AT1G51890 [AT1G51890.1]) or (AT1G05700 [AT1G05700.1]) or (AT3G43740 [AT3G43740.2]) or (AT1G07560 [AT1G07560.1]) or (NIK1 [AT5G16000.1]) or (AT2G29000 [AT2G29000.1]) or (AT2G37050 [AT2G37050.3]) or (AT1G27190 [AT1G27190.1]) or (AT1G07550 [AT1G07550.1]) or (IOS1 [AT1G51800.1]) or (BAK1 [AT4G33430.2]) or (AT3G57710 [AT3G57710.1]) or (AT1G51830 [AT1G51830.1]) or (AT3G46410 [AT3G46410.1]) or (RHS16 [AT4G29180.2]) or (AT5G21090 [AT5G21090.1]) or (AT5G22050 [AT5G22050.2]) or (RLP44 [AT3G49750.1]) or (BRI1 [AT4G39400.1]) or (BAK1 [AT4G33430.1]) or (AT2G28960 [AT2G28960.1]) or (AT1G49100 [AT1G49100.1]) or (AT5G65240 [AT5G65240.1]) or (RLP4 [AT1G28340.1]) or (RHS6 [AT1G51880.1]) or (AT2G04300 [AT2G04300.1]) or (AT5G59680 [AT5G59680.1]) or (SERK4 [AT2G13790.1]) or (AT3G19230 [AT3G19230.1]) or (AT3G46420 [AT3G46420.1]) or (AT3G15890 [AT3G15890.1]) or (AT1G51850 [AT1G51850.1]) or (HAE [AT4G28490.1]) or (FRK1 [AT2G19190.1]) or (HSL2 [AT5G65710.1]) or (AT3G05990 [AT3G05990.1]) or (AT1G51840 [AT1G51840.1]) or (AT2G19230 [AT2G19230.1]) or (AT4G31230 [AT4G31230.1]) or (AT3G45920 [AT3G45920.1]) or (AT5G45780 [AT5G45780.1]) or (AT2G28970 [AT2G28970.1]) or (AT4G29990 [AT4G29990.1]) or (AT2G14510 [AT2G14510.1]) or (AT5G35380 [AT5G35380.1]) or (AT1G51910 [AT1G51910.1]) or (AT1G51870 [AT1G51870.1]) or (AT1G56130 [AT1G56130.1]) or (RLP57 [AT5G65830.1]) or (AT5G63710 [AT5G63710.1]) or (AT3G46370 [AT3G46370.1]) or (AT1G56145 [AT1G56145.2]) or (BRL3 [AT3G13380.1]) or (AT5G16900 [AT5G16900.1]) or (AT1G53420 [AT1G53420.1]) or (AT1G51790 [AT1G51790.1]) or (AT5G45840 [AT5G45840.1]) or (AT2G37050 [AT2G37050.2]) or (BAM2 [AT3G49670.1]) or (AT3G21340 [AT3G21340.1]) or (NIK2 [AT3G25560.3]) or (AT5G48740 [AT5G48740.1]) or (AT4G10390 [AT4G10390.1]) or (AT1G51620 [AT1G51620.2]) or (PRK5 [AT1G50610.1]) or (AT3G46350 [AT3G46350.1]) or (AT1G51810 [AT1G51810.1]) or (AT5G59616 [AT5G59616.1]) or (AT4G20450 [AT4G20450.1])

701. GLUTAMINYL-PEPTIDE-CYCLOTRANSFERASE-RXN (GLUTAMINYL_PEPTIDE_CYCLOTRANSFERASE_RXN), EC 2.3.2.5
   Glutaminyl-Peptides <=> H+ + ammonia + a 5-oxoprolyl-peptide  (cytosol)
   Genes: (QC [AT4G25720.3]) or (QC [AT4G25720.2]) or (QC [AT4G25720.1])

702. RXN0-5462 (RXN0_5462)
   H2O + GTP <=> H+ + GDP + pI  (cytosol)
   Genes: (emb1688 [AT1G67440.1]) or (AT5G57960 [AT5G57960.1]) or (APY2 [AT5G18280.2]) or (AT5G39960 [AT5G39960.1]) or (APY2 [AT5G18280.1]) or (AT5G66005 [AT5G66005.2]) or (AT5G66005 [AT5G66005.3]) or (APY1 [AT3G04080.1])

703. cis,cis-delta13,31-3-oxo-C50:2-[acyl-carrier protein] reductase (RXN1G_1050), EC 1.1.1.100
   a cis,cis-delta 13,31-3-hydroxy C50:2-[acyl-carrier-protein] + NADP+ <=> H+ + a cis,cis-delta13,31-3-oxo-C50:2-[acp] + NADPH  (cytosol)
   Genes: (AT1G54870 [AT1G54870.1]) or (AT1G10310 [AT1G10310.1]) or (AT3G46170 [AT3G46170.1]) or (AT1G24360 [AT1G24360.1]) or (AT3G05260 [AT3G05260.1]) or (AT3G55290 [AT3G55290.1]) or (AT3G55290 [AT3G55290.2]) or (AT3G55310 [AT3G55310.1])